One subsystem of AGORA2 Bacillus cereus BAG3O 2, a genome-scale metabolic model of Bacillus cereus BAG3O 2, version 2.01: 5 reactions and 4 genes.

reaction | equation | compartment | EC | gene rule | PMID
UDP-apiose:apigenin 7-O-beta-D-glucoside 2-O-beta-D-apiofuranosyltransferase | Apigenin 7-O-beta-D-glucoside + UDP-apiose ⇌ Apigenin 7-O-[beta-D-apiosyl-(1->2)-beta-D-glucoside] + H+ + UDP | cytosol | - | IE1_RS05680 | -
Beta-2-1 fructan degradation, extracellular | 2 H2O + Kestose (2 fru, 1 glc inulin-type fructo-oligosaccharide) → 2 D-Fructose + D-glucose | extracellular space | 3.2.1.65 | - | -
Beta-2-1 fructan degradation, extracellular | 4 H2O + Kestopentaose (4 fru, 1 glc inulin-type fructo-oligosaccharide) → 4 D-Fructose + D-glucose | extracellular space | 3.2.1.65 | - | -
Beta-2-1 fructan degradation, extracellular | 3 H2O + Kestotetraose (3 fru, 1 glc inulin-type fructo-oligosaccharide) → 3 D-Fructose + D-glucose | extracellular space | 3.2.1.65 | - | -
sucrose hydrolyzing enzyme | H2O + Sucrose → D-Fructose + D-glucose | cytosol | 3.2.1.26 | IE1_RS07715 or WP_002098109.1 or WP_001044699.1 | -

Subsystem: Plant polysaccharide degradation